filtered-Reactions.tbl (DriesClose/Validation-PaRMMoSaHN): amygdalin and prunasin degradation
Organism: an organism or community that the file does not name
3 reactions and 1 gene.

- H2O + (R)-Prunasin → D-Glucose + Mandelonitrile in the cytosol. (R)-Prunasin beta-D-glucohydrolase (EC 3.2.1.118), encoded by MAHDIM_02140. KEGG R02558; MetaNetX MNXR107577.
- H2O + (R)-Prunasin → beta-D-Glucose + Mandelonitrile in the cytosol. (R)-Prunasin beta-D-glucohydrolase (EC 3.2.1.118), encoded by MAHDIM_02140.
- H2O + (R)-Prunasin → Mandelonitrile + ALPHA-D-GLUCOSE in the cytosol. (R)-Prunasin beta-D-glucohydrolase (EC 3.2.1.118), encoded by MAHDIM_02140.